One subsystem of bin_013 (David-Lee86/min-com-choc), a genome-scale metabolic model of an organism or community that the file does not name: 3 reactions and 11 genes.

1. L-aspartate:2-oxoglutarate aminotransferase
   L-tyrosine + 2-oxoglutarate ⇌ 3-(4-hydroxyphenyl)pyruvate + L-glutamate  (cytosol)
   Genes: (bin_013_contig59_14612_14950_-) or (bin_013_contig59_13735_14067_-) or (bin_013_contig47_17113_17901_-) or (bin_013_contig59_14058_14393_-) or (bin_013_contig62_132983_133831_-) or (bin_013_contig32_88532_89740_-) or (bin_013_contig62_133852_134172_-) or (bin_013_contig47_16685_17116_-)

2. Chorismate pyruvatemutase
   chorismate → prephenate  (cytosol)
   Genes: (bin_013_contig69_59333_60133_+) or (bin_013_contig69_60503_61663_-) or (bin_013_contig69_60076_60465_+)

3. Prephenate:NAD+ oxidoreductase(decarboxylating)
   prephenate + NAD+ → 3-(4-hydroxyphenyl)pyruvate + CO2 + NADH  (cytosol)
   Genes: (bin_013_contig69_59333_60133_+) or (bin_013_contig69_60076_60465_+)

Genes: bin_013_contig59_14612_14950_-, bin_013_contig59_13735_14067_-, bin_013_contig47_17113_17901_-, bin_013_contig59_14058_14393_-, bin_013_contig62_132983_133831_-, bin_013_contig32_88532_89740_-, bin_013_contig62_133852_134172_-, bin_013_contig47_16685_17116_-, bin_013_contig69_59333_60133_+, bin_013_contig69_60503_61663_-, bin_013_contig69_60076_60465_+

Subsystem: L-tyrosine biosynthesis I